One subsystem of Path2Models BMID000000140612, a genome-scale metabolic model of Rhodobacter sphaeroides (strain ATCC 17023 / 2.4.1 / NCIB 8253 / DSM 158): 6 reactions and 11 genes.
The model assigns no subsystems; reactions are grouped by the KEGG pathway of their KEGG reaction, so a group may be only a fragment of its pathway. Arrows are two-way because the pipeline did not curate directions.

1. 5-Dehydro-4-deoxy-D-glucarate hydro-lyase (decarboxylating), EC 4.2.1.41
   H(+) + 5-dehydro-4-deoxy-D-glucarate(2-) ⇌ CO(2) + H2O + 2,5-dioxopentanoate  (intracellular)
   Genes: RSP_3655 or MetaCyc_GJAS_3797_MONOMER

2. 2,5-dioxopentanoate:NADP+ 5-oxidoreductase, EC 1.2.1.-, 1.2.1.26, 1.2.1.3
   H2O + NADP(+) + 2,5-dioxopentanoate ⇌ 2 H(+) + 2-oxoglutarate + NADPH  (intracellular)
   Genes: RSP_1292 or RSP_1507 or RSP_2372 or RSP_3740 or RSP_4003

3. L-Gulono-1,4-lactone lactonohydrolase, EC 3.1.1.17, 3.1.1.25
   H2O + L-gulono-1,4-lactone ⇌ H(+) + L-gulonate  (intracellular)
   Genes: MetaCyc_GJAS_3274_MONOMER

4. UDP-glucose:NAD+ 6-oxidoreductase, EC 1.1.1.22
   H2O + UDP-D-glucose(2-) + 2 NAD(+) ⇌ 3 H(+) + 2 NADH(2-) + UDP-alpha-D-glucuronate(3-)  (intracellular)
   Genes: RSP_0653 or MetaCyc_GJAS_2317_MONOMER

5. L-galactose:NAD+ 1-oxidoreductase, EC 1.1.1.122, 1.1.1.316
   H(+) + NADH(2-) + L-galactono-1,4-lactone ⇌ L-galactopyranose + NAD(+)  (intracellular)
   Genes: RSP_0351

6. D-Glucuronolactone:NAD+ oxidoreductase, EC 1.2.1.3
   3 H(+) + NADH(2-) + D-glucarate ⇌ D-glucurono-6,3-lactone + 2 H2O + NAD(+)  (intracellular)
   Genes: RSP_1292 or RSP_1507 or RSP_2372 or RSP_3740 or RSP_4003

Genes: RSP_0653, MetaCyc_GJAS_2317_MONOMER, RSP_1292, RSP_1507, RSP_2372, RSP_3740, RSP_4003, RSP_0351, RSP_3655, MetaCyc_GJAS_3797_MONOMER, MetaCyc_GJAS_3274_MONOMER

Subsystem: Ascorbate and aldarate metabolism